Cell Envelope Biosynthesis in Fusobacterium ulcerans ATCC 49185
Subsystem of EMBL GEMs Fusobacterium ulcerans ATCC 49185, a genome-scale metabolic model of Fusobacterium ulcerans ATCC 49185. It holds 100 reactions and 38 genes.
The model file names no subsystems; reactions are grouped by the subsystem or pathway that their identifiers have in BiGG, VMH, KEGG or MetaCyc, so a group may be only a fragment of its pathway.

1. 3-oxoacyl-[acyl-carrier-protein] reductase (n-C4:0), EC 1.1.1.100
   Acetoacetyl-ACP + H+ + Nicotinamide adenine dinucleotide phosphate - reduced <=> (3R)-3-Hydroxyacyl-[acyl-carrier protein] + Nicotinamide adenine dinucleotide phosphate  (cytosol)
   Genes: C4N20_RS16265 [WP_005980263_1] or C4N20_RS03210 [WP_005980924_1]

2. 3-hydroxyacyl-[acyl-carrier-protein] dehydratase (n-C4:0), EC 4.2.1.58
   (3R)-3-Hydroxyacyl-[acyl-carrier protein] => But-2-enoyl-[acyl-carrier protein] + H2O  (cytosol)
   Genes: fabZ [WP_005981279_1]

3. Enoyl-[acyl-carrier-protein] reductase (NADH) (n-C4:0), EC 2.3.1.-
   But-2-enoyl-[acyl-carrier protein] + H+ + Nicotinamide adenine dinucleotide - reduced => Butyryl-ACP (n-C4:0ACP) + Nicotinamide adenine dinucleotide  (cytosol)
   Genes: C4N20_RS10305 [WP_005976055_1]

4. 3-oxoacyl-[acyl-carrier-protein] synthase (n-C6:0), EC 2.3.1.86
   Butyryl-ACP (n-C4:0ACP) + H+ + Malonyl-[acyl-carrier protein] => 3-Oxohexanoyl-[acyl-carrier protein] + Acyl carrier protein + CO2  (cytosol)
   Genes: C4N20_RS08740 [WP_005979117_1] or fabF [WP_005979123_1]

5. 3-oxoacyl-[acyl-carrier-protein] reductase (n-C6:0), EC 2.3.1.86
   3-Oxohexanoyl-[acyl-carrier protein] + H+ + Nicotinamide adenine dinucleotide phosphate - reduced <=> (R)-3-Hydroxyhexanoyl-[acyl-carrier protein] + Nicotinamide adenine dinucleotide phosphate  (cytosol)
   Genes: C4N20_RS16265 [WP_005980263_1] or C4N20_RS03210 [WP_005980924_1]

6. 3-hydroxyacyl-[acyl-carrier-protein] dehydratase (n-C6:0), EC 4.2.1.59
   (R)-3-Hydroxyhexanoyl-[acyl-carrier protein] => H2O + Trans-Hex-2-enoyl-[acyl-carrier protein]  (cytosol)
   Genes: fabZ [WP_005981279_1]

7. Enoyl-[acyl-carrier-protein] reductase (NADH) (n-C6:0), EC 2.3.1.-
   H+ + Nicotinamide adenine dinucleotide - reduced + Trans-Hex-2-enoyl-[acyl-carrier protein] => Hexanoyl-ACP (n-C6:0ACP) + Nicotinamide adenine dinucleotide  (cytosol)
   Genes: C4N20_RS10305 [WP_005976055_1]

8. 3-oxoacyl-[acyl-carrier-protein] synthase (n-C8:0), EC 2.3.1.86
   H+ + Hexanoyl-ACP (n-C6:0ACP) + Malonyl-[acyl-carrier protein] => 3-Oxooctanoyl-[acyl-carrier protein] + Acyl carrier protein + CO2  (cytosol)
   Genes: C4N20_RS08740 [WP_005979117_1] or fabF [WP_005979123_1]

9. 3-oxoacyl-[acyl-carrier-protein] reductase (n-C8:0), EC 2.3.1.86
   3-Oxooctanoyl-[acyl-carrier protein] + H+ + Nicotinamide adenine dinucleotide phosphate - reduced <=> (R)-3-Hydroxyoctanoyl-[acyl-carrier protein] + Nicotinamide adenine dinucleotide phosphate  (cytosol)
   Genes: C4N20_RS16265 [WP_005980263_1] or C4N20_RS03210 [WP_005980924_1]

10. 3-hydroxyacyl-[acyl-carrier-protein] dehydratase (n-C8:0), EC 4.2.1.59
   (R)-3-Hydroxyoctanoyl-[acyl-carrier protein] => H2O + Trans-Oct-2-enoyl-[acyl-carrier protein]  (cytosol)
   Genes: fabZ [WP_005981279_1]

11. Enoyl-[acyl-carrier-protein] reductase (NADH) (n-C8:0), EC 2.3.1.-
   H+ + Nicotinamide adenine dinucleotide - reduced + Trans-Oct-2-enoyl-[acyl-carrier protein] => Nicotinamide adenine dinucleotide + Octanoyl-ACP (n-C8:0ACP)  (cytosol)
   Genes: C4N20_RS10305 [WP_005976055_1]

12. 3-oxoacyl-[acyl-carrier-protein] synthase (n-C10:0), EC 2.3.1.86
   H+ + Malonyl-[acyl-carrier protein] + Octanoyl-ACP (n-C8:0ACP) => 3-Oxodecanoyl-[acyl-carrier protein] + Acyl carrier protein + CO2  (cytosol)
   Genes: C4N20_RS08740 [WP_005979117_1] or fabF [WP_005979123_1]

13. 3-oxoacyl-[acyl-carrier-protein] reductase (n-C10:0), EC 2.3.1.86
   3-Oxodecanoyl-[acyl-carrier protein] + H+ + Nicotinamide adenine dinucleotide phosphate - reduced <=> (R)-3-Hydroxydecanoyl-[acyl-carrier protein] + Nicotinamide adenine dinucleotide phosphate  (cytosol)
   Genes: C4N20_RS16265 [WP_005980263_1] or C4N20_RS03210 [WP_005980924_1]

14. 3-hydroxyacyl-[acyl-carrier-protein] dehydratase (n-C10:0), EC 4.2.1.59
   (R)-3-Hydroxydecanoyl-[acyl-carrier protein] => H2O + Trans-Dec-2-enoyl-[acyl-carrier protein]  (cytosol)
   Genes: fabZ [WP_005981279_1]

15. Enoyl-[acyl-carrier-protein] reductase (NADH) (n-C10:0), EC 2.3.1.-
   H+ + Nicotinamide adenine dinucleotide - reduced + Trans-Dec-2-enoyl-[acyl-carrier protein] => Decanoyl-ACP (n-C10:0ACP) + Nicotinamide adenine dinucleotide  (cytosol)
   Genes: C4N20_RS10305 [WP_005976055_1]

16. 3-oxoacyl-[acyl-carrier-protein] synthase (n-C12:0), EC 2.3.1.86
   Decanoyl-ACP (n-C10:0ACP) + H+ + Malonyl-[acyl-carrier protein] => 3-Oxododecanoyl-[acyl-carrier protein] + Acyl carrier protein + CO2  (cytosol)
   Genes: C4N20_RS08740 [WP_005979117_1] or fabF [WP_005979123_1]

17. 3-oxoacyl-[acyl-carrier-protein] reductase (n-C12:0), EC 2.3.1.86
   3-Oxododecanoyl-[acyl-carrier protein] + H+ + Nicotinamide adenine dinucleotide phosphate - reduced <=> (R)-3-Hydroxydodecanoyl-[acyl-carrier protein] + Nicotinamide adenine dinucleotide phosphate  (cytosol)
   Genes: C4N20_RS16265 [WP_005980263_1] or C4N20_RS03210 [WP_005980924_1]

18. 3-hydroxyacyl-[acyl-carrier-protein] dehydratase (n-C12:0), EC 4.2.1.59
   (R)-3-Hydroxydodecanoyl-[acyl-carrier protein] => H2O + Trans-Dodec-2-enoyl-[acyl-carrier protein]  (cytosol)
   Genes: fabZ [WP_005981279_1]

19. Enoyl-[acyl-carrier-protein] reductase (NADH) (n-C12:0), EC 2.3.1.-
   H+ + Nicotinamide adenine dinucleotide - reduced + Trans-Dodec-2-enoyl-[acyl-carrier protein] => Dodecanoyl-ACP (n-C12:0ACP) + Nicotinamide adenine dinucleotide  (cytosol)
   Genes: C4N20_RS10305 [WP_005976055_1]

20. 3-oxoacyl-[acyl-carrier-protein] synthase (n-C14:0), EC 2.3.1.86
   Dodecanoyl-ACP (n-C12:0ACP) + H+ + Malonyl-[acyl-carrier protein] => 3-Oxotetradecanoyl-[acyl-carrier protein] + Acyl carrier protein + CO2  (cytosol)
   Genes: C4N20_RS08740 [WP_005979117_1] or fabF [WP_005979123_1]

21. 3-oxoacyl-[acyl-carrier-protein] reductase (n-C14:0), EC 2.3.1.86
   3-Oxotetradecanoyl-[acyl-carrier protein] + H+ + Nicotinamide adenine dinucleotide phosphate - reduced <=> (R)-3-Hydroxytetradecanoyl-[acyl-carrier protein] + Nicotinamide adenine dinucleotide phosphate  (cytosol)
   Genes: C4N20_RS16265 [WP_005980263_1] or C4N20_RS03210 [WP_005980924_1]

22. 3-hydroxyacyl-[acyl-carrier-protein] dehydratase (n-C14:0), EC 4.2.1.59
   (R)-3-Hydroxytetradecanoyl-[acyl-carrier protein] => H2O + Trans-Tetradec-2-enoyl-[acyl-carrier protein]  (cytosol)
   Genes: fabZ [WP_005981279_1]

23. Enoyl-[acyl-carrier-protein] reductase (NADH) (n-C14:0), EC 2.3.1.-
   H+ + Nicotinamide adenine dinucleotide - reduced + Trans-Tetradec-2-enoyl-[acyl-carrier protein] => Myristoyl-ACP (n-C14:0ACP) + Nicotinamide adenine dinucleotide  (cytosol)
   Genes: C4N20_RS10305 [WP_005976055_1]

24. 3-oxoacyl-[acyl-carrier-protein] synthase (n-C16:0), EC 2.3.1.86
   H+ + Malonyl-[acyl-carrier protein] + Myristoyl-ACP (n-C14:0ACP) => 3-Oxohexadecanoyl-[acyl-carrier protein] + Acyl carrier protein + CO2  (cytosol)
   Genes: C4N20_RS08740 [WP_005979117_1] or fabF [WP_005979123_1]

25. 3-oxoacyl-[acyl-carrier-protein] reductase (n-C16:0), EC 2.3.1.86
   3-Oxohexadecanoyl-[acyl-carrier protein] + H+ + Nicotinamide adenine dinucleotide phosphate - reduced <=> R-3-hydroxypalmitoyl-[acyl-carrier protein] + Nicotinamide adenine dinucleotide phosphate  (cytosol)
   Genes: C4N20_RS16265 [WP_005980263_1] or C4N20_RS03210 [WP_005980924_1]

26. 3-hydroxyacyl-[acyl-carrier-protein] dehydratase (n-C16:0), EC 4.2.1.59
   R-3-hydroxypalmitoyl-[acyl-carrier protein] => H2O + Trans-Hexadec-2-enoyl-[acyl-carrier protein]  (cytosol)
   Genes: fabZ [WP_005981279_1]

27. Enoyl-[acyl-carrier-protein] reductase (NADH) (n-C16:0), EC 1.3.1.9
   H+ + Nicotinamide adenine dinucleotide - reduced + Trans-Hexadec-2-enoyl-[acyl-carrier protein] => Nicotinamide adenine dinucleotide + Palmitoyl-ACP (n-C16:0ACP)  (cytosol)
   Genes: C4N20_RS10305 [WP_005976055_1]

28. 3-oxoacyl-[acyl-carrier-protein] synthase (n-C18:0), EC 2.3.1.41
   H+ + Malonyl-[acyl-carrier protein] + Palmitoyl-ACP (n-C16:0ACP) => 3-Oxooctadecanoyl-[acyl-carrier protein] + Acyl carrier protein + CO2  (cytosol)
   Genes: C4N20_RS08740 [WP_005979117_1] or fabF [WP_005979123_1]

29. 3-oxoacyl-[acyl-carrier-protein] reductase (n-C18:0), EC 1.1.1.100
   3-Oxooctadecanoyl-[acyl-carrier protein] + H+ + Nicotinamide adenine dinucleotide phosphate - reduced <=> (R)-3-Hydroxyoctadecanoyl-[acyl-carrier protein] + Nicotinamide adenine dinucleotide phosphate  (cytosol)
   Genes: C4N20_RS16265 [WP_005980263_1] or C4N20_RS03210 [WP_005980924_1]

30. 3-hydroxyacyl-[acyl-carrier-protein] dehydratase (n-C18:0), EC 4.2.1.61
   (R)-3-Hydroxyoctadecanoyl-[acyl-carrier protein] => H2O + Trans-octadec-2-enoyl-[acyl-carrier protein]  (cytosol)
   Genes: fabZ [WP_005981279_1]

31. Enoyl-[acyl-carrier-protein] reductase (NADH) (n-C18:0), EC 1.3.1.9
   H+ + Nicotinamide adenine dinucleotide - reduced + Trans-octadec-2-enoyl-[acyl-carrier protein] => Nicotinamide adenine dinucleotide + Octadecanoyl-ACP (n-C18:0ACP)  (cytosol)
   Genes: C4N20_RS10305 [WP_005976055_1]

32. Acyl-[acyl-carrier-protein] synthetase (n-C14:0), EC 6.2.1.20
   Acyl carrier protein + ATP + Tetradecanoate (n-C14:0) => AMP + Myristoyl-ACP (n-C14:0ACP) + Diphosphate  (cytosol)
   Genes: C4N20_RS00855 [WP_005981864_1] or C4N20_RS15320 [WP_005982320_1] or (acpP [WP_005979121_1] and C4N20_RS15320 [WP_005982320_1])

33. Acyl-[acyl-carrier-protein] synthetase  (n-C14:1), EC 6.2.1.20
   Acyl carrier protein + ATP + Tetradecenoate (n-C14:1) => AMP + Diphosphate + Cis-tetradec-7-enoyl-[acyl-carrier protein] (n-C14:1)  (cytosol)
   Genes: C4N20_RS00855 [WP_005981864_1] or C4N20_RS15320 [WP_005982320_1] or (acpP [WP_005979121_1] and C4N20_RS15320 [WP_005982320_1])

34. 3-oxoacyl-[acyl-carrier-protein] synthase (n-C16:1), EC 2.3.1.41
   H+ + Malonyl-[acyl-carrier protein] + Cis-tetradec-7-enoyl-[acyl-carrier protein] (n-C14:1) => 3-oxo-cis-palm-9-eoyl-[acyl-carrier protein] + Acyl carrier protein + CO2  (cytosol)
   Genes: C4N20_RS08740 [WP_005979117_1] or fabF [WP_005979123_1]

35. 3-oxoacyl-[acyl-carrier-protein] reductase (n-C16:1), EC 1.1.1.100
   3-oxo-cis-palm-9-eoyl-[acyl-carrier protein] + H+ + Nicotinamide adenine dinucleotide phosphate - reduced => (R)-3-hydroxy-cis-palm-9-eoyl-[acyl-carrier protein] + Nicotinamide adenine dinucleotide phosphate  (cytosol)
   Genes: C4N20_RS16265 [WP_005980263_1] or C4N20_RS03210 [WP_005980924_1]

36. 3-hydroxyacyl-[acyl-carrier-protein] dehydratase (n-C16:1), EC 4.2.1.61
   (R)-3-hydroxy-cis-palm-9-eoyl-[acyl-carrier protein] => H2O + Trans-3-cis-9-palmitoleoyl-[acyl-carrier protein]  (cytosol)
   Genes: fabZ [WP_005981279_1]

37. Enoyl-[acyl-carrier-protein] reductase (NADH) (n-C16:1), EC 1.3.1.9
   H+ + Nicotinamide adenine dinucleotide - reduced + Trans-3-cis-9-palmitoleoyl-[acyl-carrier protein] => Cis-hexadec-9-enoyl-[acyl-carrier protein] (n-C16:1) + Nicotinamide adenine dinucleotide  (cytosol)
   Genes: C4N20_RS10305 [WP_005976055_1]

38. 3-oxoacyl-[acyl-carrier-protein] synthase (n-C18:1), EC 2.3.1.179
   H+ + Cis-hexadec-9-enoyl-[acyl-carrier protein] (n-C16:1) + Malonyl-[acyl-carrier protein] => 3-oxo-cis-vacc-11-enoyl-[acyl-carrier protein] + Acyl carrier protein + CO2  (cytosol)
   Genes: C4N20_RS08740 [WP_005979117_1] or fabF [WP_005979123_1]

39. 3-oxoacyl-[acyl-carrier-protein] reductase (n-C18:1), EC 1.1.1.100
   3-oxo-cis-vacc-11-enoyl-[acyl-carrier protein] + H+ + Nicotinamide adenine dinucleotide phosphate - reduced => (R)-3-hydroxy-cis-vacc-11-enoyl-[acyl-carrier protein] + Nicotinamide adenine dinucleotide phosphate  (cytosol)
   Genes: C4N20_RS16265 [WP_005980263_1] or C4N20_RS03210 [WP_005980924_1]

40. 3-hydroxyacyl-[acyl-carrier-protein] dehydratase (n-C18:1), EC 4.2.1.61
   (R)-3-hydroxy-cis-vacc-11-enoyl-[acyl-carrier protein] => H2O + Trans-3-cis-11-vacceoyl-[acyl-carrier protein]  (cytosol)
   Genes: fabZ [WP_005981279_1]

41. Enoyl-[acyl-carrier-protein] reductase (NADH) (n-C18:1), EC 1.3.1.9
   H+ + Nicotinamide adenine dinucleotide - reduced + Trans-3-cis-11-vacceoyl-[acyl-carrier protein] => Nicotinamide adenine dinucleotide + Cis-octadec-11-enoyl-[acyl-carrier protein] (n-C18:1)  (cytosol)
   Genes: C4N20_RS10305 [WP_005976055_1]

42. Acyl-[acyl-carrier-protein] synthetase  (n-C16:0), EC 6.2.1.20
   Acyl carrier protein + ATP + Hexadecanoate (n-C16:0) => AMP + Palmitoyl-ACP (n-C16:0ACP) + Diphosphate  (cytosol)
   Genes: C4N20_RS00855 [WP_005981864_1] or C4N20_RS15320 [WP_005982320_1] or (acpP [WP_005979121_1] and C4N20_RS15320 [WP_005982320_1])

43. Acyl-[acyl-carrier-protein] synthetase  (n-C16:1)
   Acyl carrier protein + ATP + Hexadecenoate (n-C16:1) => AMP + Cis-hexadec-9-enoyl-[acyl-carrier protein] (n-C16:1) + Diphosphate  (cytosol)
   Genes: C4N20_RS00855 [WP_005981864_1] or C4N20_RS15320 [WP_005982320_1] or (acpP [WP_005979121_1] and C4N20_RS15320 [WP_005982320_1])

44. Acyl-[acyl-carrier-protein] synthetase  (n-C18:1)
   Acyl carrier protein + ATP + Octadecenoate (n-C18:1) => AMP + Cis-octadec-11-enoyl-[acyl-carrier protein] (n-C18:1) + Diphosphate  (cytosol)
   Genes: C4N20_RS00855 [WP_005981864_1] or C4N20_RS15320 [WP_005982320_1] or (acpP [WP_005979121_1] and C4N20_RS15320 [WP_005982320_1])

45. Acyl-[acyl-carrier-protein] synthetase  (n-C18:0), EC 6.2.1.20
   Acyl carrier protein + ATP + Octadecanoate (n-C18:0) => AMP + Octadecanoyl-ACP (n-C18:0ACP) + Diphosphate  (cytosol)
   Genes: C4N20_RS00855 [WP_005981864_1] or (acpP [WP_005979121_1] and C4N20_RS15320 [WP_005982320_1])

46. Acyl-[acyl-carrier-protein] synthetase  (n-C12:0), EC 6.2.1.
   Acyl carrier protein + ATP + Dodecanoate (n-C12:0) => AMP + Dodecanoyl-ACP (n-C12:0ACP) + Diphosphate  (cytosol)
   Genes: C4N20_RS00855 [WP_005981864_1] or (acpP [WP_005979121_1] and C4N20_RS15320 [WP_005982320_1])

47. Acyl-[acyl-carrier-protein] synthetase  (n-C10:0), EC 6.2.1.20
   Acyl carrier protein + ATP + Decanoate (n-C10:0) => AMP + Decanoyl-ACP (n-C10:0ACP) + Diphosphate  (cytosol)
   Genes: C4N20_RS00855 [WP_005981864_1] or (acpP [WP_005979121_1] and C4N20_RS15320 [WP_005982320_1])

48. Acyl-[acyl-carrier-protein] synthetase  (n-C8:0), EC 6.2.1.
   Acyl carrier protein + ATP + Octanoate (n-C8:0) => AMP + Octanoyl-ACP (n-C8:0ACP) + Diphosphate  (cytosol)
   Genes: C4N20_RS00855 [WP_005981864_1] or (acpP [WP_005979121_1] and C4N20_RS15320 [WP_005982320_1])

49. Fatty-acyl-ACP hydrolase, EC 3.1.2.21
   H2O + Octanoyl-ACP (n-C8:0ACP) => Acyl carrier protein + H+ + Octanoate (n-C8:0)  (cytosol)

50. Trans-2-decenoyl-ACP isomerase
   Trans-Dec-2-enoyl-[acyl-carrier protein] <=> Cis-dec-3-enoyl-[acyl-carrier protein] (n-C10:1)  (cytosol)

51. 3-oxoacyl-[acyl-carrier-protein] synthase (n-C12:1), EC 2.3.1.41
   Cis-dec-3-enoyl-[acyl-carrier protein] (n-C10:1) + H+ + Malonyl-[acyl-carrier protein] => 3-oxo-cis-dodec-5-enoyl-[acyl-carrier protein] + Acyl carrier protein + CO2  (cytosol)
   Genes: C4N20_RS08740 [WP_005979117_1] or fabF [WP_005979123_1]

52. 3-oxoacyl-[acyl-carrier-protein] reductase (n-C12:1), EC 1.1.1.100
   3-oxo-cis-dodec-5-enoyl-[acyl-carrier protein] + H+ + Nicotinamide adenine dinucleotide phosphate - reduced => (R)-3-hydroxy-cis-dodec-5-enoyl-[acyl-carrier protein] + Nicotinamide adenine dinucleotide phosphate  (cytosol)
   Genes: C4N20_RS16265 [WP_005980263_1] or C4N20_RS03210 [WP_005980924_1]

53. 3-hydroxyacyl-[acyl-carrier-protein] dehydratase (n-C12:1), EC 4.2.1.61
   (R)-3-hydroxy-cis-dodec-5-enoyl-[acyl-carrier protein] => H2O + Trans-3-cis-5-dodecenoyl-[acyl-carrier protein]  (cytosol)
   Genes: fabZ [WP_005981279_1]

54. Enoyl-[acyl-carrier-protein] reductase (NADH) (n-C12:1), EC 1.3.1.9
   H+ + Nicotinamide adenine dinucleotide - reduced + Trans-3-cis-5-dodecenoyl-[acyl-carrier protein] => Cis-dodec-5-enoyl-[acyl-carrier protein] (n-C12:1) + Nicotinamide adenine dinucleotide  (cytosol)
   Genes: C4N20_RS10305 [WP_005976055_1]

55. 3-oxoacyl-[acyl-carrier-protein] synthase (n-C14:1), EC 2.3.1.41
   Cis-dodec-5-enoyl-[acyl-carrier protein] (n-C12:1) + H+ + Malonyl-[acyl-carrier protein] => 3-oxo-cis-myristol-7-eoyl-[acyl-carrier protein] + Acyl carrier protein + CO2  (cytosol)
   Genes: C4N20_RS08740 [WP_005979117_1] or fabF [WP_005979123_1]

56. 3-oxoacyl-[acyl-carrier-protein] reductase (n-C14:1), EC 1.1.1.100
   3-oxo-cis-myristol-7-eoyl-[acyl-carrier protein] + H+ + Nicotinamide adenine dinucleotide phosphate - reduced => (R)-3-hydroxy-cis-myristol-7-eoyl-[acyl-carrier protein] + Nicotinamide adenine dinucleotide phosphate  (cytosol)
   Genes: C4N20_RS16265 [WP_005980263_1] or C4N20_RS03210 [WP_005980924_1]

57. 3-hydroxyacyl-[acyl-carrier-protein] dehydratase (n-C14:1), EC 4.2.1.61
   (R)-3-hydroxy-cis-myristol-7-eoyl-[acyl-carrier protein] => H2O + Trans-3-cis-7-myristoleoyl-[acyl-carrier protein]  (cytosol)
   Genes: fabZ [WP_005981279_1]

58. Enoyl-[acyl-carrier-protein] reductase (NADH) (n-C14:1), EC 1.3.1.9
   H+ + Nicotinamide adenine dinucleotide - reduced + Trans-3-cis-7-myristoleoyl-[acyl-carrier protein] => Nicotinamide adenine dinucleotide + Cis-tetradec-7-enoyl-[acyl-carrier protein] (n-C14:1)  (cytosol)
   Genes: C4N20_RS10305 [WP_005976055_1]

59. D-alanine-D-alanine ligase (reversible), EC 6.3.2.4
   2 D-Alanine + ATP <=> ADP + D-Alanyl-D-alanine + H+ + Phosphate  (cytosol)
   Genes: C4N20_RS09980 [WP_005978244_1] or C4N20_RS06460 [WP_005982363_1]

60. UDP-N-acetylmuramoyl-L-alanyl-D-glutamyl-meso-2,6-diaminopimeloyl-D-alanyl-D-alanine synthetase, EC 6.3.2.10
   D-Alanyl-D-alanine + ATP + UDP-N-acetylmuramoyl-L-alanyl-D-gamma-glutamyl-meso-2,6-diaminopimelate => ADP + H+ + Phosphate + UDP-N-acetylmuramoyl-L-alanyl-D-glutamyl-meso-2,6-diaminopimeloyl-D-alanyl-D-alanine  (cytosol)
   Genes: C4N20_RS06430 [WP_040490928_1]

61. Phospho-N-acetylmuramoyl-pentapeptide-transferase (meso-2,6-diaminopimelate), EC 2.7.8.13
   Undecaprenyl phosphate + UDP-N-acetylmuramoyl-L-alanyl-D-glutamyl-meso-2,6-diaminopimeloyl-D-alanyl-D-alanine => Undecaprenyl-diphospho-N-acetylmuramoyl-L-alanyl-D-glutamyl-meso-2,6-diaminopimeloyl-D-alanyl-D-alanine + UMP  (cytosol)
   Genes: mraY [WP_005982353_1]

62. UDP-N-acetylglucosamine-N-acetylmuramyl-(pentapeptide)pyrophosphoryl-undecaprenol N-acetylglucosamine transferase, EC 2.4.1.227
   UDP-N-acetyl-D-glucosamine + Undecaprenyl-diphospho-N-acetylmuramoyl-L-alanyl-D-glutamyl-meso-2,6-diaminopimeloyl-D-alanyl-D-alanine => H+ + Undecaprenyl-diphospho-N-acetylmuramoyl-(N-acetylglucosamine)-L-ala-D-glu-meso-2,6-diaminopimeloyl-D-ala-D-ala + UDP  (cytosol)
   Genes: murG [WP_005982357_1]

63. Ethanolamine ammonia-lyase, EC 4.3.1.7
   Ethanolamine => Acetaldehyde + Ammonium  (cytosol)

64. Fatty-acid-CoA thioesterase (decanoate), EC 3.1.2.2
   Decanoyl-CoA (n-C10:0CoA) + H2O => Coenzyme A + Decanoate (n-C10:0) + H+  (cytosol)

65. Fatty-acid-CoA thioesterase (hexanoate)
   H2O + Hexanoyl-CoA (n-C6:0CoA) => Coenzyme A + H+ + Hexanoate (n-C6:0)  (cytosol)

66. Fatty-acid-CoA ligase (dodecanoate transport via vectoral Co-A coupling)
   ATP [cytosol] + Coenzyme A [cytosol] + Dodecanoate (n-C12:0) [periplasm] + H+ [periplasm] => AMP [cytosol] + Dodecanoyl-CoA (n-C12:0CoA) [cytosol] + H+ [cytosol] + Diphosphate [cytosol]

67. Fatty-acid-CoA ligase (tetradecenoate transport via vectoral Co-A coupling)
   ATP [cytosol] + Coenzyme A [cytosol] + H+ [periplasm] + Tetradecenoate (n-C14:1) [periplasm] => AMP [cytosol] + H+ [cytosol] + Diphosphate [cytosol] + Tetradecenoyl-CoA (n-C14:1CoA) [cytosol]

68. Fatty-acid-CoA thioesterase (tetradecenoate)
   H2O + Tetradecenoyl-CoA (n-C14:1CoA) => Coenzyme A + H+ + Tetradecenoate (n-C14:1)  (cytosol)

69. Fatty-acid-CoA ligase (hexadecenoate transport via vectoral Co-A coupling)
   ATP [cytosol] + Coenzyme A [cytosol] + H+ [periplasm] + Hexadecenoate (n-C16:1) [periplasm] => AMP [cytosol] + H+ [cytosol] + Hexadecenoyl-CoA (n-C16:1CoA) [cytosol] + Diphosphate [cytosol]

70. Fatty-acid-CoA thioesterase (hexadecenoate)
   H2O + Hexadecenoyl-CoA (n-C16:1CoA) => Coenzyme A + H+ + Hexadecenoate (n-C16:1)  (cytosol)

71. Glucosamine-1-phosphate N-acetyltransferase, EC 2.3.1.157
   Acetyl-CoA + D-Glucosamine 1-phosphate => N-Acetyl-D-glucosamine 1-phosphate + Coenzyme A + H+  (cytosol)
   Genes: C4N20_RS10020 [WP_005978219_1] or glmU [WP_005979241_1]

72. UDP-N-acetylglucosamine diphosphorylase, EC 2.7.7.23
   N-Acetyl-D-glucosamine 1-phosphate + H+ + UTP => Diphosphate + UDP-N-acetyl-D-glucosamine  (cytosol)
   Genes: C4N20_RS10020 [WP_005978219_1] or glmU [WP_005979241_1]

73. UDP-N-acetylglucosamine 1-carboxyvinyltransferase, EC 2.5.1.7
   Phosphoenolpyruvate + UDP-N-acetyl-D-glucosamine => Phosphate + UDP-N-acetyl-3-O-(1-carboxyvinyl)-D-glucosamine  (cytosol)
   Genes: murA [WP_005979695_1]

74. UDP-N-acetylenolpyruvoylglucosamine reductase, EC 1.3.1.98
   H+ + Nicotinamide adenine dinucleotide phosphate - reduced + UDP-N-acetyl-3-O-(1-carboxyvinyl)-D-glucosamine => Nicotinamide adenine dinucleotide phosphate + UDP-N-acetylmuramate  (cytosol)
   Genes: murB [WP_005982361_1]

75. UDP-N-acetylmuramoyl-L-alanine synthetase, EC 6.3.2.8
   L-Alanine + ATP + UDP-N-acetylmuramate => ADP + H+ + Phosphate + UDP-N-acetylmuramoyl-L-alanine  (cytosol)
   Genes: murC [WP_005982359_1]

76. UDP-N-acetylmuramoyl-L-alanyl-D-glutamate synthetase, EC 6.3.2.9
   ATP + D-Glutamate + UDP-N-acetylmuramoyl-L-alanine => ADP + H+ + Phosphate + UDP-N-acetylmuramoyl-L-alanyl-D-glutamate  (cytosol)
   Genes: murD [WP_005982355_1]

77. UDP-N-acetylmuramoyl-L-alanyl-D-glutamyl-meso-2,6-diaminopimelate synthetase, EC 6.3.2.13
   Meso-2,6-Diaminoheptanedioate + ATP + UDP-N-acetylmuramoyl-L-alanyl-D-glutamate => ADP + H+ + Phosphate + UDP-N-acetylmuramoyl-L-alanyl-D-gamma-glutamyl-meso-2,6-diaminopimelate  (cytosol)
   Genes: C4N20_RS07735 [WP_005978743_1]

78. Alpha-D-glucose cytidylyltransferase, EC 2.7.7.33
   CTP + D-Glucose 1-phosphate + H+ <=> Diphosphate + CDP-glucose  (cytosol)
   Genes: rfbF [WP_005976409_1]

79. CDP glucose 4 6 dehydratase, EC 4.2.1.45
   CDP-glucose => H2O + CDP-4-dehydro-6-deoxy-D-glucose  (cytosol)

80. CDP 4 dehydro 6 deoxyglucose reductase
   H+ + Nicotinamide adenine dinucleotide - reduced + CDP-4-dehydro-6-deoxy-D-glucose => H2O + Nicotinamide adenine dinucleotide + CDP-4-dehydro-3-6-dideoxy-D-glucose  (cytosol)

81. CDP abequose synthase
   H+ + Nicotinamide adenine dinucleotide - reduced + CDP-4-dehydro-3-6-dideoxy-D-glucose => Nicotinamide adenine dinucleotide + CDP-abequose  (cytosol)

82. Glucose-1-phosphate thymidylyltransferase, EC 2.7.7.24
   DTTP + D-Glucose 1-phosphate + H+ => DTDPglucose + Diphosphate  (cytosol)
   Genes: rfbF [WP_005976409_1] or rfbA [WP_005981672_1]

83. DTDPglucose 4,6-dehydratase, EC 4.2.1.46
   DTDPglucose => DTDP-4-dehydro-6-deoxy-D-glucose + H2O  (cytosol)
   Genes: WP_005976411.1 or C4N20_RS02570 [WP_005981184_1] or C4N20_RS02510 [WP_005981206_1]

84. DTDP-4-dehydrorhamnose 3,5-epimerase, EC 5.1.3.13
   DTDP-4-dehydro-6-deoxy-D-glucose => DTDP-4-dehydro-6-deoxy-L-mannose  (cytosol)
   Genes: rfbC [WP_005976413_1] or rfbC [WP_005981674_1]

85. DTDP-4-dehydrorhamnose reductase, EC 1.1.1.133
   DTDP-4-dehydro-6-deoxy-L-mannose + H+ + Nicotinamide adenine dinucleotide phosphate - reduced => DTDP-L-rhamnose + Nicotinamide adenine dinucleotide phosphate  (cytosol)

86. UTP-glucose-1-phosphate uridylyltransferase (irreversible), EC 2.7.7.9
   D-Glucose 1-phosphate + H+ + UTP => Diphosphate + UDPglucose  (cytosol)
   Genes: galU [WP_005981889_1]

87. UDPglucose 6-dehydrogenase, EC 1.1.1.22
   H2O + 2 Nicotinamide adenine dinucleotide + UDPglucose => 3 H+ + 2 Nicotinamide adenine dinucleotide - reduced + UDP-D-glucuronate  (cytosol)
   Genes: C4N20_RS11490 [WP_005976482_1]

88. Glutamine-fructose-6-phosphate transaminase, EC 2.6.1.16
   D-Fructose 6-phosphate + L-Glutamine => D-Glucosamine 6-phosphate + L-Glutamate  (cytosol)
   Genes: WP_005977508.1 or glmS [WP_005978081_1]

89. Phosphoglucosamine mutase, EC 5.4.2.10
   D-Glucosamine 1-phosphate <=> D-Glucosamine 6-phosphate  (cytosol)
   Genes: glmM [WP_005982511_1]

90. Glutamate racemase, EC 5.1.1.3
   D-Glutamate <=> L-Glutamate  (cytosol)
   Genes: murI [WP_005981156_1]

91. Mannose-1-phosphate guanylyltransferase (GDP), EC 2.7.7.22
   GDP + H+ + D-Mannose 1-phosphate => GDP-D-mannose + Phosphate  (cytosol)
   Genes: WP_005976298.1 or C4N20_RS11245 [WP_005976402_1]

92. Murein D,D-carboxypeptidase (murein5px4p) (periplasm), EC 3.4.16.4
   H2O + Two disacharide linked murein units, pentapeptide crosslinked tetrapeptide (A2pm->D-ala) (middle of chain) => D-Alanine + Two disacharide linked murein units, tetrapeptide corsslinked tetrapeptide (A2pm->D-ala) (middle of chain)  (extracellular space)
   Genes: C4N20_RS07440 [WP_005982676_1]

93. Murein D,D-carboxypeptidase (murein5px4px4p) (periplasm), EC 3.4.16.4
   H2O + Three disacharide linked murein units (pentapeptide crosslinked tetrapeptide (A2pm->D-ala) tetrapeptide corsslinked tetrapeptide (A2pm->D-ala)) (middle of chain) => D-Alanine + Three disacharide linked murein units (tetrapeptide crosslinked tetrapeptide (A2pm->D-ala) & tetrapeptide corsslinked tetrapeptide (A2pm->D-ala)) (middle of chain)  (extracellular space)
   Genes: C4N20_RS07440 [WP_005982676_1]

94. Murein D,D-carboxypeptidase (murein5p5p) (periplasm), EC 3.4.16.4
   H2O + Two linked disacharide pentapeptide murein units (uncrosslinked, middle of chain) => D-Alanine + Two linked disacharide pentapeptide and tetrapeptide murein units (uncrosslinked, middle of chain)  (extracellular space)
   Genes: C4N20_RS07440 [WP_005982676_1]

95. Murein D,D-carboxypeptidase (murein5p4p) (periplasm), EC 3.4.16.4
   H2O + Two linked disacharide pentapeptide and tetrapeptide murein units (uncrosslinked, middle of chain) => D-Alanine + Two linked disacharide tetrapeptide murein units (uncrosslinked, middle of chain)  (extracellular space)
   Genes: C4N20_RS07440 [WP_005982676_1]

96. Murein D,D-carboxypeptidase (murein5p3p) (periplasm), EC 3.4.16.4
   H2O + Two linked disacharide pentapeptide and tripeptide murein units (uncrosslinked, middle of chain) => D-Alanine + Two linked disacharide tetrapeptide and tripeptide murein units (uncrosslinked, middle of chain)  (extracellular space)
   Genes: C4N20_RS07440 [WP_005982676_1]

97. O-antigen Acetyl-Transferase
   Acetyl-CoA + Undecaprenyl diphosphate galactose-rhamnose-mannose-abequose => Coenzyme A + Undecaprenyl diphosphate galactose-rhamnose-mannose-abequose-acetyl  (cytosol)

98. Undecaprenyl-diphosphatase
   H2O + Undecaprenyl diphosphate => H+ + Phosphate + Undecaprenyl phosphate  (cytosol)
   Genes: C4N20_RS03720 [WP_005980739_1]

99. Undecaprenyl phosphate 4-amino-4-deoxy L-arabinose synthase
   Undecaprenyl phosphate + Uridine 5''-diphospho-{beta}-4-deoxy-4-amino-L-arabinose => Undecaprenyl phosphate-4-amino-4-deoxy-L-arabinose + UDP  (cytosol)
   Genes: C4N20_RS11470 [WP_005976474_1]

100. Undecaprenyl-diphosphatase (periplasm)
   H2O + Undecaprenyl diphosphate => H+ + Phosphate + Undecaprenyl phosphate  (extracellular space)
   Genes: C4N20_RS03720 [WP_005980739_1]